Caprolactam degradation in an organism or community that the file does not name
Subsystem of gel_reference_model (margu2/iGEL604-GEM), a genome-scale metabolic model of an organism or community that the file does not name. It holds 3 reactions and 3 genes.

reaction | equation | compartment | EC | gene rule | PMID
R06941: (S)-3-hydroxyacyl-CoA:NAD+ oxidoreductase | NAD+ + (3S)-3-Hydroxyadipyl-CoA ⇌ NADH + H+ + 3-Oxoadipyl-CoA | system | 1.1.1.35, 1.1.1.157 | IB49_09530 or IB49_12160 | -
R06943: dicarboxylate acyl-coa dehydrogenase (c6:0) | FAD + Adipyl-CoA ⇌ FADH2 + 5-Carboxy-2-pentenoyl-CoA | system | 1.3.99.- | IB49_11270 | -
R05098: rxn12004 | 6-Hydroxyhexan-6-olide → Adipate semialdehyde | system | - | - | -

Genes: IB49_09530, IB49_12160, IB49_11270